Alanine, aspartate and glutamate metabolism in an organism or community that the file does not name
Subsystem of BPE_RA6 (Devlin-Moyer/macaw), a genome-scale metabolic model of an organism or community that the file does not name. It holds 12 reactions and 19 genes.

reaction | equation | compartment | EC | gene rule | PMID
aspartate racemase | L-Aspartate -> D-Aspartate | system | 5.1.1.13 | BP0053 | -
(S)-1-pyrroline-5-carboxylate:NAD+ oxidoreductase | 2 H2O + NAD+ + (S)-1-Pyrroline-5-carboxylate <-> NADH + L-Glutamate + H+ | system | 1.2.1.88 | BP2749 or BP0429 | -
L-glutamate:NAD+ oxidoreductase (transaminating) | NAD+ + 2 L-Glutamate <-> NADH + 2-Oxoglutarate + L-Glutamine + H+ | system | 1.4.1.14 | BP3753 or BP3754 | -
L-Glutamate:NADP+ oxidoreductase (transaminating) | NADP+ + 2 L-Glutamate <-> NADPH + 2-Oxoglutarate + L-Glutamine + H+ | system | 1.4.1.13 | BP3753 or BP3754 | -
4-aminobutanoate:2-oxoglutarate aminotransferase | 2-Oxoglutarate + 4-Aminobutanoate <-> L-Glutamate + Succinate semialdehyde | system | 2.6.1.19 | BP1977 or BP2298 or BP2218 | -
L-aspartate:L-glutamine amido-ligase (AMP-forming) | H2O + ATP + L-Aspartate + L-Glutamine <-> Diphosphate + AMP + L-Glutamate + L-Asparagine | system | 6.3.5.4 | BP3146 | -
(S)-1-pyrroline-5-carboxylate:NADP+ oxidoreductase | 2 H2O + NADP+ + (S)-1-Pyrroline-5-carboxylate <-> NADPH + L-Glutamate + H+ | system | 1.2.1.88 | BP2749 or BP0429 | -
L-glutamine:D-fructose-6-phosphate isomerase (deaminating); | L-Glutamine + D-Fructose 6-phosphate <-> L-Glutamate + D-Glucosamine 6-phosphate | system | 2.6.1.16 | BP0666 | -
succinate-semialdehyde:NAD+ oxidoreductase | H2O + NAD+ + Succinate semialdehyde <-> NADH + Succinate + H+ | system | 1.2.1.16, 1.2.1.24 | BP0757 or BP0465 or BP1976 or BP0360 or BP0207 or BP0919 | -
succinate-semialdehyde:NADP+ oxidoreductase | H2O + NADP+ + Succinate semialdehyde <-> NADPH + Succinate + H+ | system | 1.2.1.16, 1.2.1.79 | BP0757 or BP0465 or BP1976 or BP0360 or BP0207 or BP0919 | -
4-aminobutanoate:pyruvate aminotransferase | Pyruvate + 4-Aminobutanoate <-> L-Alanine + Succinate semialdehyde | system | 2.6.1.96 | BP2218 or BP2305 | -
L-alanine:NAD+ oxidoreductase (deaminating) | H2O + NAD+ + L-Alanine <-> NADH + Ammonia + Pyruvate + H+ | system | 1.4.1.1 | BP1505 or BP0354 | -